m-cresol degradation in an organism or community that the file does not name
Subsystem of HB (cumbof/muODE), a genome-scale metabolic model of an organism or community that the file does not name. It holds 10 reactions and 2 genes.

reaction | equation | compartment | EC | gene rule | PMID
4-Hydroxybenzaldehyde:NADP+ oxidoreductase | H2O + NADP + p-Hydroxybenzaldehyde ⇌ 2 H+ + NADPH + 4-Hydroxybenzoate | cytosol | 1.2.1.96 | DS996851_1_46 | -
benzaldehyde:NADP+ oxidoreductase | H2O + NADP + Benzaldehyde ⇌ 2 H+ + NADPH + Benzoate | cytosol | 1.2.1.7 | DS996851_1_46 | -
Phenylethylalcohol:NAD+ oxidoreductase | NAD + 2-phenylethanol ⇌ H+ + NADH + alpha-Tolualdehyde | cytosol | 1.1.1.1 | DS996846_1_111 | -
4-Hydroxyphenylethanol:NAD+ oxidoreductase | NAD + Tyrosol ⇌ H+ + NADH + 4-Hydroxyphenylacetaldehyde | cytosol | 1.1.1.1 | DS996846_1_111 | -
p-Methylbenzaldehyde:NADP+ oxidoreductase | H2O + NADP + p-Tolualdehyde ⇌ 2 H+ + NADPH + Toluate | cytosol | 1.2.1.7 | DS996851_1_46 | -
Benzaldehyde dehydrogenase | H2O + NAD + p-Tolualdehyde ⇌ 2 H+ + NADH + Toluate | cytosol | 1.2.1.7 | DS996851_1_46 | -
rxn03934 | H2O + NADP + o-Tolualdehyde ⇌ 2 H+ + NADPH + o-Toluate | cytosol | 1.2.1.7 | DS996851_1_46 | -
rxn03935 | H2O + NADP + m-Tolualdehyde ⇌ 2 H+ + NADPH + m-toluate | cytosol | 1.2.1.7 | DS996851_1_46 | -
Benzaldehyde dehydrogenase | H2O + NAD + m-Tolualdehyde ⇌ 2 H+ + NADH + m-toluate | cytosol | 1.2.1.7 | DS996851_1_46 | -
3-hydroxybenzaldehyde:NADP+ oxidoreductase | H2O + NADP + 3-Hydroxybenzaldehyde ⇌ 2 H+ + NADPH + 3-Hydroxybenzoate | cytosol | 1.2.1.7 | DS996851_1_46 | -